The Consensus Genome-Scale Metabolic Model of Yeast (hongzhonglu/digital_cell_course): Growth
Organism: Saccharomyces cerevisiae S288C
9 reactions.

1. lipid pseudoreaction - merge
   lipid backbone + lipid chain → lipid  (cytoplasm)
   Evidence: PMID 18687109
   Note: pseudo-reaction part of the SLIMEr formalism (PR #112); units in mg/gDWh

2. biomass pseudoreaction
   55.3 ATP + 55.3 H2O + lipid + protein + carbohydrate + RNA + DNA + cofactor + ion → 55.3 ADP + biomass + 55.3 H+ + 55.3 phosphate  (cytoplasm)

3. non-growth associated maintenance reaction
   ATP + H2O → ADP + H+ + phosphate  (cytoplasm)

4. protein pseudoreaction
   0.527012 Ala-tRNA(Ala) + 0.184592 Arg-tRNA(Arg) + 0.11682 Asn-tRNA(Asn) + 0.341731 Asp-tRNA(Asp) + 0.00758126 Cys-tRNA(Cys) + 0.12107 Gln-tRNA(Gln) + 0.34667 Glu-tRNA(Glu) + 0.333575 Gly-tRNA(Gly) + 0.0761572 His-tRNA(His) + 0.22135 Ile-tRNA(Ile) + 0.340467 Leu-tRNA(Leu) + 0.328751 Lys-tRNA(Lys) + 0.0582379 Met-tRNA(Met) + 0.153808 Phe-tRNA(Phe) + 0.189187 Pro-tRNA(Pro) + 0.212964 Ser-tRNA(Ser) + 0.219857 Thr-tRNA(Thr) + 0.0326224 Trp-tRNA(Trp) + 0.117165 Tyr-tRNA(Tyr) + 0.30394 Val-tRNA(Val) → 0.527012 tRNA(Ala) + 0.184592 tRNA(Arg) + 0.11682 tRNA(Asn) + 0.341731 tRNA(Asp) + 0.00758126 tRNA(Cys) + 0.12107 tRNA(Gln) + 0.34667 tRNA(Glu) + 0.333575 tRNA(Gly) + 0.0761572 tRNA(His) + 0.22135 tRNA(Ile) + 0.340467 tRNA(Leu) + 0.328751 tRNA(Lys) + 0.0582379 tRNA(Met) + 0.153808 tRNA(Phe) + 0.189187 tRNA(Pro) + 0.212964 tRNA(Ser) + 0.219857 tRNA(Thr) + 0.0326224 tRNA(Trp) + 0.117165 tRNA(Tyr) + 0.30394 tRNA(Val) + protein  (cytoplasm)

5. carbohydrate pseudoreaction
   0.748515 (1->3)-beta-D-glucan [cell envelope] + 0.250092 (1->6)-beta-D-glucan [cell envelope] + 0.361415 glycogen [cytoplasm] + 0.71094 mannan [cytoplasm] + 0.138276 trehalose [cytoplasm] → carbohydrate [cytoplasm]

6. RNA pseudoreaction
   0.0445348 AMP + 0.0432762 CMP + 0.0445348 GMP + 0.0579921 UMP → RNA  (cytoplasm)

7. DNA pseudoreaction
   0.0036 dAMP + 0.0024 dCMP + 0.0024 dGMP + 0.0036 dTMP → DNA  (cytoplasm)

8. cofactor pseudoreaction
   0.00019 CoA + 1e-05 FAD + 0.00265 NAD + 0.00015 NADH + 0.00057 NADP(+) + 0.0027 NADPH + 0.00099 riboflavin + 1.2e-06 TDP + 6.34e-05 THF + 1e-06 heme a → cofactor  (cytoplasm)
   Note: added for BiomassUpdate (PR #174)

9. ion pseudoreaction
   3.04e-05 iron(2+) + 0.00363 potassium + 0.00397 sodium + 0.02 sulphate + 0.00129 chloride + 0.00273 Mn(2+) + 0.000748 Zn(2+) + 0.000217 Ca(2+) + 0.00124254 Mg(2+) + 0.000659 Cu2(+) → ion  (cytoplasm)
   Note: added for BiomassUpdate (PR #174)